Organism: Desulfovibrio piger ATCC 29098
Category: Metabolite Pathway / Metabolic
Propagated by homology from SMP0002078

Summary
Many bacteria can produce hydrogen sulfide, which can be used as defense system against antibiotics and oxidative stress. This pathway is one of the hydrogen sulfide biosynthesis pathways (totally two). L-Cysteine is transported by L-cysteine ABC transporter and convert to 3-mercaptopyruvic acid by facilitation of aspartate aminotransferase. 3-Mercaptopyruvic acid is later catalyzed to form pyruvic acid and hydrogen sulfide by 3-mercaptopyruvate sulfurtransferase.

Pathway: Hydrogen Sulfide Biosynthesis I (SMP0362813)